One subsystem of Model Exported from COBRA Toolbox (emilpaulitz/PCM), a genome-scale metabolic model of an organism or community that the file does not name: 5 reactions and 4 genes.

1. D-glyceraldehyde-3-phosphate aldose-ketose-isomerase, EC 5.3.1.1
   Glyceraldehyde 3-phosphate <-> Dihydroxyacetone phosphate  (chloroplast)
   Genes: KIW84_031555 or lcl_JAMSHJ010000003.1_prot_KAI5425780.1_2170

2. 1D-myo-inositol 1-phosphate phosphohydrolase, EC 3.1.3.25
   H2O, water + Inositol 1-phosphate -> Orthophosphate + 2 H+, proton + myo-Inositol  (chloroplast)
   Genes: KIW84_010617 or KIW84_050147
   Note: Imported from aragem model, gpr from Uniprot

3. ATP:1D-myo-inositol 3-phosphotransferase;, EC 2.7.1.64
   Adenosine 5-triphosphate + H+, proton + myo-Inositol -> Adenosine 5-diphosphate + 1D-myo-Inositol 3-phosphate  (chloroplast)
   Genes: unknown gene
   Note: Evidence and GPR from Uniprot or BRENDA

4. 1D-myo-inositol 3-phosphate phosphohydrolase, EC 3.1.3.25
   H2O, water + 1D-myo-Inositol 3-phosphate -> Orthophosphate + 2 H+, proton + myo-Inositol  (chloroplast)
   Genes: KIW84_010617 or KIW84_050147
   Note: Imported from aragem model, gpr from Uniprot

5. 1D-myo-inositol 4-phosphate phosphohydrolase, EC 3.1.3.25
   H2O, water + myo-Inositol 4-phosphate -> Orthophosphate + 2 H+, proton + myo-Inositol  (chloroplast)
   Genes: KIW84_010617 or KIW84_050147
   Note: Imported from aragem model, gpr from Uniprot

Genes: KIW84_031555, lcl_JAMSHJ010000003.1_prot_KAI5425780.1_2170, KIW84_010617, KIW84_050147

Subsystem: Inositol phosphate metabolism